Tryptophan metabolism in Peptostreptococcus stomatis DSM 17678
Subsystem of Peptostreptococcus_stomatis_DSM_17678 (opencobra/cobratoolbox), a genome-scale metabolic model of Peptostreptococcus stomatis DSM 17678. It holds 4 reactions and 1 gene.

1. Acetyl Coenzyme A C-Acetyltransferase (ACACT1r), EC 2.3.1.9
   2 Acetyl-CoA <-> Acetoacetyl-CoA + CoA  (cytosol)

2. tryptophan synthase (indoleglycerol phosphate) (TRPS1), EC 4.2.1.20
   C-(3-Indolyl)-glycerol 3-phosphate + L-serine -> Glyceraldehyde 3-phosphate + H2O + L-tryptophan  (cytosol)
   Genes: g.2602.peg.370

3. tryptophan synthase (indoleglycerol phosphate) (TRPS3), EC 4.1.2.8, 4.2.1.20
   C-(3-Indolyl)-glycerol 3-phosphate -> Glyceraldehyde 3-phosphate + Indole  (cytosol)
   Genes: g.2602.peg.370

4. tryptophan synthase (indole) (TRPS2), EC 4.2.1.122, 4.2.1.20
   Indole + L-serine -> H2O + L-tryptophan  (cytosol)
   Genes: g.2602.peg.370